One subsystem of KBase model GCF_000010285.1, a genome-scale metabolic model of Kocuria rhizophila DC2201: 6 reactions and 5 genes.
The model file names no subsystems; reactions are grouped by the subsystem or pathway that their identifiers have in BiGG, VMH, KEGG or MetaCyc, so a group may be only a fragment of its pathway.

1. ATP:4-amino-5-hydroxymethyl-2-methylpyrimidine 5-phosphotransferase, EC 2.7.1.49
   ATP + Toxopyrimidine <=> ADP + H+ + 4-Amino-5-phosphomethyl-2-methylpyrimidine  (cytosol)
   Genes: KRH_RS05500
   KEGG R03471

2. ATP:4-amino-2-methyl-5-phosphomethylpyrimidine phosphotransferase, EC 2.7.4.7
   ATP + H+ + 4-Amino-5-phosphomethyl-2-methylpyrimidine <=> ADP + 4-Amino-2-methyl-5-diphosphomethylpyrimidine  (cytosol)
   Genes: KRH_RS05500
   KEGG R04509

3. 2-methyl-4-amino-5-hydroxymethylpyrimidine-diphosphate:4-methyl-5-(2-phosphoethyl)-thiazole 2-methyl-4-aminopyridine-5-methenyltransferase, EC 2.5.1.3
   4-Methyl-5--2-phosphoethyl-thiazole + 4-Amino-2-methyl-5-diphosphomethylpyrimidine <=> PPi + Thiamine phosphate  (cytosol)
   Genes: KRH_RS02140
   KEGG R03223

4. ATP:thiamin-phosphate phosphotransferase, EC 2.7.4.16
   ATP + H+ + Thiamine phosphate <=> ADP + TPP  (cytosol)
   Genes: KRH_RS05045
   KEGG R00617

5. glycine oxidase, EC 1.4.3.19
   Glycine => 3 H+ + Iminoglycine  (cytosol)
   Genes: KRH_RS02135
   KEGG R07463

6. 1-Deoxy-D-xylulose-5-phosphate pyruvate-lyase (carboxylating), EC 2.2.1.7
   Pyruvate + H+ + Glyceraldehyde3-phosphate => CO2 + 1-deoxy-D-xylulose5-phosphate  (cytosol)
   Genes: KRH_RS06930
   KEGG R05636

Genes: KRH_RS02140, KRH_RS05500, KRH_RS02135, KRH_RS06930, KRH_RS05045

Subsystem: Thiamine metabolism